Cardiolipin Biosynthesis CL(8:0/17:0/19:0/i-21:0) (SMP0664564)

Organism: Rattus norvegicus
Category: Metabolite Pathway / Metabolic
Propagated by homology from SMP0224054

Summary:
Cardiolipin (CL) is an important component of the inner mitochondrial membrane where it constitutes about 20% of the total lipid composition. It is essential for the optimal function of numerous enzymes that are involved in mitochondrial energy metabolism (Wikipedia). Cardiolipin biosynthesis occurs mainly in the mitochondria, but there also exists an alternative synthesis route for CDP-diacylglycerol that takes place in the endoplasmic reticulum. This second route may supplement this pathway. All membrane-localized enzymes are coloured dark green in the image. First, dihydroxyacetone phosphate (or glycerone phosphate) from glycolysis is used by the cytosolic enzyme glycerol-3-phosphate dehydrogenase [NAD(+)] to synthesize sn-glycerol 3-phosphate. Second, the mitochondrial outer membrane enzyme glycerol-3-phosphate acyltransferase esterifies an acyl-group to the sn-1 position of sn-glycerol 3-phosphate to form 1-acyl-sn-glycerol 3-phosphate (lysophosphatidic acid or LPA). Third, the enzyme 1-acyl-sn-glycerol-3-phosphate acyltransferase converts LPA into phosphatidic acid (PA or 1,2-diacyl-sn-glycerol 3-phosphate) by esterifying an acyl-group to the sn-2 position of the glycerol backbone. PA is then transferred to the inner mitochondrial membrane to continue cardiolipin synthesis. Fourth, magnesium-dependent phosphatidate cytidylyltransferase catalyzes the conversion of PA into CDP-diacylglycerol. Fifth, CDP-diacylglycerol--glycerol-3-phosphate 3-phosphatidyltransferase synthesizes phosphatidylglycerophosphate (PGP). Sixth, phosphatidylglycerophosphatase and protein-tyrosine phosphatase dephosphorylates PGP to form phosphatidylglycerol (PG). Last, cardiolipin synthase catalyzes the synthesis of cardiolipin by transferring a phosphatidyl group from a second CDP-diacylglycerol to PG. It requires a divalent metal cation cofactor.

References:
PMID 15057822, PMID 22673903, PMID 15489334, PMID 15632090